glutathione amide metabolism in an organism or community that the file does not name
Subsystem of Prokaryote_Universal (emmamglass/reconstructor), a genome-scale metabolic model of an organism or community that the file does not name. It holds 3 reactions.
The model file names no subsystems; reactions are grouped by the subsystem or pathway that their identifiers have in BiGG, VMH, KEGG or MetaCyc, so a group may be only a fragment of its pathway.

reaction | equation | compartment | EC | gene rule | PMID
rxn16405_c: Glutathione Amide:Nad+ Oxidoreductase | NAD + 2 GASH <=> NADH + H+ + (2S,2'S)-5,5'-[disulfanediylbis({(2R)-3-[(2-amino-2-oxoethyl)amino]-3-oxopropane-1,2-diyl}imino)]bis(2-azaniumyl-5-oxopentanoate) | cytosol | 1.8.1.16 | - | -
rxn16407_c: Glutathione Amide:Hydrogen-Peroxide Oxidoreductase | H2O2 + 2 GASH => 2 H2O + (2S,2'S)-5,5'-[disulfanediylbis({(2R)-3-[(2-amino-2-oxoethyl)amino]-3-oxopropane-1,2-diyl}imino)]bis(2-azaniumyl-5-oxopentanoate) | cytosol | 1.11.1.17 | - | -
rxn24196_c: RXN-6703 | H2S + GASH <=> H+ + GASSH | cytosol | - | - | -